One subsystem of AGORA2 Rothia mucilaginosa NUM Rm6536, a genome-scale metabolic model of Rothia mucilaginosa NUM Rm6536, version 2.01: 30 reactions and 26 genes.

- H2O + Salicin 6-phosphate => 2-(Hydroxymethyl)phenol + D-Glucose 6-phosphate in the cytosol. 6-phospho-beta-glucosidase (EC 3.2.1.86), encoded by Rothia_mucilaginosa_NUM_Rm6536__.RAST.CDS.1593.
- D-Glucose 6-phosphate <=> beta-D-glucose 6-phosphate in the cytosol. alpha-D-Glucose 6-phosphate ketol-isomerase (EC 5.3.1.9), encoded by Rothia_mucilaginosa_NUM_Rm6536__.RAST.CDS.1294.
- beta-D-glucose 6-phosphate <=> D-Fructose 6-phosphate in the cytosol. beta-D-Glucose 6-phosphate ketol-isomerase (EC 5.3.1.9), encoded by Rothia_mucilaginosa_NUM_Rm6536__.RAST.CDS.1294.
- ATP + D-Fructose 6-phosphate => ADP + D-Fructose 1,6-bisphosphate + H+ in the cytosol. Phosphofructokinase (EC 2.7.1.11), encoded by Rothia_mucilaginosa_NUM_Rm6536__.RAST.CDS.1143.
- D-Fructose 1,6-bisphosphate <=> Dihydroxyacetone phosphate + Glyceraldehyde 3-phosphate in the cytosol. Fructose-Bisphosphate Aldolase (EC 4.1.2.13), encoded by Rothia_mucilaginosa_NUM_Rm6536__.RAST.CDS.839.
- Dihydroxyacetone phosphate <=> Glyceraldehyde 3-phosphate in the cytosol. Triose-Phosphate Isomerase (EC 5.3.1.1), encoded by Rothia_mucilaginosa_NUM_Rm6536__.RAST.CDS.1760.
- Glyceraldehyde 3-phosphate + NAD+ + phosphate <=> 3-Phospho-D-glyceroyl phosphate + H+ + NADH in the cytosol. Glyceraldehyde-3-Phosphate Dehydrogenase (EC 1.2.1.12, 1.2.1.59), encoded by Rothia_mucilaginosa_NUM_Rm6536__.RAST.CDS.1764.
- 3-Phospho-D-glyceroyl phosphate + H2O => 3-Phospho-D-glycerate + H+ + phosphate in the cytosol. Acylphosphatase (EC 3.6.1.7), encoded by Rothia_mucilaginosa_NUM_Rm6536__.RAST.CDS.617.
- 3-Phospho-D-glycerate + ATP <=> 3-Phospho-D-glyceroyl phosphate + ADP in the cytosol. Phosphoglycerate Kinase (EC 2.7.2.3), encoded by Rothia_mucilaginosa_NUM_Rm6536__.RAST.CDS.1763.
- Glyceraldehyde 3-phosphate + NADP+ + phosphate <=> 3-Phospho-D-glyceroyl phosphate + H+ + NADPH in the cytosol. D-Glyceraldehyde-3-phosphate:NADP+ oxidoreductase(phosphorylating) (EC 1.2.1.13, 1.2.1.59), encoded by Rothia_mucilaginosa_NUM_Rm6536__.RAST.CDS.819.
- D-Glycerate 2-phosphate <=> 3-Phospho-D-glycerate in the cytosol. Phosphoglycerate Mutase (EC 5.4.2.1, 5.4.2.11, 5.4.2.12), encoded by Rothia_mucilaginosa_NUM_Rm6536__.RAST.CDS.525 or Rothia_mucilaginosa_NUM_Rm6536__.RAST.CDS.973.
- D-Fructose 1,6-bisphosphate + H2O => D-Fructose 6-phosphate + phosphate in the cytosol. Fructose-Bisphosphatase (EC 3.1.3.11), encoded by Rothia_mucilaginosa_NUM_Rm6536__.RAST.CDS.415.
- D-Glucose 6-phosphate <=> D-Fructose 6-phosphate in the cytosol. Glucose-6-Phosphate Isomerase (EC 5.3.1.9), encoded by Rothia_mucilaginosa_NUM_Rm6536__.RAST.CDS.1294.
- beta D-Glucose 1-phosphate <=> beta-D-glucose 6-phosphate in the cytosol. phosphoglucomutase (EC 5.4.2.2), encoded by Rothia_mucilaginosa_NUM_Rm6536__.RAST.CDS.1012.
- D-Glucose 1-phosphate <=> D-Glucose 6-phosphate in the cytosol. Phosphoglucomutase (EC 5.4.2.2, 5.4.2.5, 5.4.2.8), no gene assigned.
- H2O + Salicin 6-phosphate => 2-(Hydroxymethyl)phenol + beta-D-glucose 6-phosphate in the cytosol. Salicin 6 phosphate glucohydrolase (EC 3.2.1.86), encoded by Rothia_mucilaginosa_NUM_Rm6536__.RAST.CDS.1593.
- Arbutin 6-phosphate + H2O => D-Glucose 6-phosphate + Hydroquinone in the cytosol. Arbutin 6-phosphate glucohydrolase (EC 3.2.1.86), encoded by Rothia_mucilaginosa_NUM_Rm6536__.RAST.CDS.1593.
- Arbutin 6-phosphate + H2O => beta-D-glucose 6-phosphate + Hydroquinone in the cytosol. Arbutin 6-phosphate glucohydrolase (EC 3.2.1.86), encoded by Rothia_mucilaginosa_NUM_Rm6536__.RAST.CDS.1593.
- Acetate + ATP + CoA => Acetyl-CoA + AMP + Diphosphate in the cytosol. Acetyl Coenzyme A Synthetase (EC 6.2.1.1), encoded by Rothia_mucilaginosa_NUM_Rm6536__.RAST.CDS.611.
- S-Acetyldihydrolipoamide + CoA <=> Acetyl-CoA + dihydrolipoamide in the cytosol. pyruvate dehydrogenase (dihydrolipoamide) reversible (EC 2.3.1.12), encoded by Rothia_mucilaginosa_NUM_Rm6536__.RAST.CDS.1461 or Rothia_mucilaginosa_NUM_Rm6536__.RAST.CDS.1551.
- dihydrolipoamide + NAD+ => H+ + lipoamide + NADH in the cytosol. pyruvate dehydrogenase (dihydrolipoamide dehydrogenase) (EC 1.8.1.4), encoded by Rothia_mucilaginosa_NUM_Rm6536__.RAST.CDS.1422 or Rothia_mucilaginosa_NUM_Rm6536__.RAST.CDS.357 or Rothia_mucilaginosa_NUM_Rm6536__.RAST.CDS.988.
- Ethanol + NAD+ <=> Acetaldehyde + H+ + NADH in the cytosol. alcohol dehydrogenase (ethanol) (EC 1.1.1.1, 1.1.1.71), encoded by Rothia_mucilaginosa_NUM_Rm6536__.RAST.CDS.1511.
- 6-Phospho-beta-D-glucosyl-(1,4)-D-glucose + H2O => D-Glucose 6-phosphate + D-glucose in the cytosol. 6-phospho-beta-glucosidase (EC 3.2.1.86), encoded by Rothia_mucilaginosa_NUM_Rm6536__.RAST.CDS.1593.
- ATP + D-glucose => ADP + D-Glucose 6-phosphate + H+ in the cytosol. Hexokinase (D-Glucose:ATP) (EC 2.7.1.1, 2.7.1.2), no gene assigned.
- D-Glycerate 2-phosphate <=> H2O + Phosphoenolpyruvate in the cytosol. Enolase (EC 4.2.1.11), encoded by Rothia_mucilaginosa_NUM_Rm6536__.RAST.CDS.436.
- ADP + H+ + Phosphoenolpyruvate => ATP + Pyruvate in the cytosol. Pyruvate Kinase (EC 2.7.1.40), encoded by Rothia_mucilaginosa_NUM_Rm6536__.RAST.CDS.1514.
- L-lactate + NAD+ <=> H+ + NADH + Pyruvate in the cytosol. L-Lactate Dehydrogenase (EC 1.1.1.27), encoded by Rothia_mucilaginosa_NUM_Rm6536__.RAST.CDS.505 or Rothia_mucilaginosa_NUM_Rm6536__.RAST.CDS.1720.
- ATP + D-Fructose 1-phosphate => ADP + D-Fructose 1,6-bisphosphate + H+ in the cytosol. fructose-1-phosphate kinase (EC 2.7.1.56), encoded by unknown gene and Rothia_mucilaginosa_NUM_Rm6536__.RAST.CDS.976.
- GTP + Oxaloacetate => CO2 + GDP + Phosphoenolpyruvate in the cytosol. Phosphoenolpyruvate Carboxykinase (GTP) (EC 4.1.1.32), encoded by Rothia_mucilaginosa_NUM_Rm6536__.RAST.CDS.536.
- ATP + D-Tagatose 6-phosphate => ADP + H+ + D-Tagatose 1,6-biphosphate in the cytosol. Phosphofructokinase (EC 2.7.1.11), encoded by (Rothia_mucilaginosa_NUM_Rm6536__.RAST.CDS.976 and unknown gene) or Rothia_mucilaginosa_NUM_Rm6536__.RAST.CDS.1143.

Genes: Rothia_mucilaginosa_NUM_Rm6536__.RAST.CDS.1593, Rothia_mucilaginosa_NUM_Rm6536__.RAST.CDS.611, Rothia_mucilaginosa_NUM_Rm6536__.RAST.CDS.617, Rothia_mucilaginosa_NUM_Rm6536__.RAST.CDS.1511, Rothia_mucilaginosa_NUM_Rm6536__.RAST.CDS.436, Rothia_mucilaginosa_NUM_Rm6536__.RAST.CDS.839, Rothia_mucilaginosa_NUM_Rm6536__.RAST.CDS.415, Rothia_mucilaginosa_NUM_Rm6536__.RAST.CDS.976, Rothia_mucilaginosa_NUM_Rm6536__.RAST.CDS.1294, Rothia_mucilaginosa_NUM_Rm6536__.RAST.CDS.1764, Rothia_mucilaginosa_NUM_Rm6536__.RAST.CDS.819, Rothia_mucilaginosa_NUM_Rm6536__.RAST.CDS.505, Rothia_mucilaginosa_NUM_Rm6536__.RAST.CDS.1720, Rothia_mucilaginosa_NUM_Rm6536__.RAST.CDS.1461, Rothia_mucilaginosa_NUM_Rm6536__.RAST.CDS.1551, Rothia_mucilaginosa_NUM_Rm6536__.RAST.CDS.1422, Rothia_mucilaginosa_NUM_Rm6536__.RAST.CDS.357, Rothia_mucilaginosa_NUM_Rm6536__.RAST.CDS.988, Rothia_mucilaginosa_NUM_Rm6536__.RAST.CDS.536, Rothia_mucilaginosa_NUM_Rm6536__.RAST.CDS.1143, Rothia_mucilaginosa_NUM_Rm6536__.RAST.CDS.1763, Rothia_mucilaginosa_NUM_Rm6536__.RAST.CDS.525, Rothia_mucilaginosa_NUM_Rm6536__.RAST.CDS.973, Rothia_mucilaginosa_NUM_Rm6536__.RAST.CDS.1012, Rothia_mucilaginosa_NUM_Rm6536__.RAST.CDS.1514, Rothia_mucilaginosa_NUM_Rm6536__.RAST.CDS.1760

Subsystem: Glycolysis/gluconeogenesis